Cyanoamino acid metabolism - Bacillus cereus F837/76
KEGG pathway bcf00460
Organism: Bacillus cereus F837/76 (Prokaryotes > Bacteria > Bacilli > Bacillus)
Genes are placed on KEGG's reference pathway by orthology. The organism may not use every step.
Class: Metabolism > Metabolism of other amino acids

Reactions
* Formamide => Ammonia. Formamide + H2O <=> Formate + Ammonia (R00524, EC 3.5.1.49). Catalysed by formamidase: bcf_19570.
* L-Aspartate => L-Asparagine. ATP + L-Aspartate + Ammonia <=> AMP + Diphosphate + L-Asparagine (R00483, EC 6.3.1.1). Catalysed by aspartate--ammonia ligase: bcf_08870.
* L-Asparagine => L-Aspartate. L-Asparagine + H2O <=> L-Aspartate + Ammonia (R00485, EC 3.5.1.1). Catalysed by L-asparaginase: bcf_07575, bcf_15235.
* Glycine <=> L-Serine. 5,10-Methylenetetrahydrofolate + Glycine + H2O <=> Tetrahydrofolate + L-Serine (R00945, EC 2.1.2.1). Catalysed by glycine hydroxymethyltransferase: bcf_26670.
